A KEGG organism pathway
Organism: Helicobacter pylori oki112 (Prokaryotes > Bacteria > Campylobacterota > Helicobacter)
Projected from a reference pathway through KEGG orthologs, so not all of it need apply to this organism.

Reactions:
Phosphatidylcholine => (9Z,12Z,15Z)-Octadecatrienoic acid. Phosphatidylcholine + H2O <=> 1-Acyl-sn-glycero-3-phosphocholine + (9Z,12Z,15Z)-Octadecatrienoic acid (R07859, EC 3.1.1.4). Catalysed by phospholipase A1/A2: HPOKI112_04565.
Phosphatidylcholine => (9Z,12Z,15Z)-Octadecatrienoic acid. Phosphatidylcholine + H2O <=> 2-Acyl-sn-glycero-3-phosphocholine + (9Z,12Z,15Z)-Octadecatrienoic acid (R07860, EC 3.1.1.32). Catalysed by phospholipase A1/A2: HPOKI112_04565.

Name of this pathway: alpha-Linolenic acid metabolism - Helicobacter pylori oki112
KEGG pathway hpyc00592
Class: Metabolism > Lipid metabolism
